Butanoate metabolism in Lactobacillus gasseri 224 1
Subsystem of AGORA2 Lactobacillus gasseri 224 1, a genome-scale metabolic model of Lactobacillus gasseri 224 1, version 2.01. It holds 3 reactions and 3 genes.
Reactions are grouped by the subsystem they have in other AGORA2 strains.

1. R R butanediol dehydrogenase, EC 1.1.1.4
   R R 2 3 Butanediol + NAD+ <-> (R)-Acetoin + H+ + NADH  (cytoplasm)
   Genes: HMPREF9209_RS04645
   MetaNetX MNXR79587

2. (S,S)-Butane-2,3-diol:NAD+ oxidoreductase, EC 1.1.1.76
   (S,S)-2,3-Butanediol + NAD+ <-> (S)-Acetoin + H+ + NADH  (cytoplasm)
   Genes: HMPREF9209_RS04710
   MetaNetX MNXR7182

3. succinate-semialdehyde dehydrogenase (NAD), reversible, EC 1.2.1.16, 1.2.1.24
   H2O + NAD+ + Succinic semialdehyde <-> 2 H+ + NADH + Succinate  (cytoplasm)
   Genes: HMPREF9209_RS09585
   MetaNetX MNXR4909